blankName (QuantitativeBiology/ai-hackathon-humangem): Leukotriene metabolism (part 2 of 2)
Organism: Homo sapiens
170 reactions and 199 genes.

88. MAR01157, EC 6.2.1.3
   6,7-dihydro-5-oxo-LTB4 + ATP + CoA => 5-oxo-12(R)-hydroxy-eicosa-(8E,10E,14Z)-trienoyl-CoA + AMP + PPi  (cytosol)
   Genes: ACSL4 or ACSBG1 or ACSL3 or ACSBG2 or SLC27A2 or ACSL1 or ACSL6 or ACSL5
   Evidence: PMID 9784915
   MetaNetX MNXR103873

89. MAR01150
   5-oxo-6-trans-LTB4 + H+ + NADPH <=> 6,7-dihydro-5-oxo-LTB4 + NADP+  (mitochondria)
   Genes: CYP3A43 or CYP2D6 or CYP3A5 or CYP2C18 or CYP2E1 or CYP2J2 or CYP19A1 or CYP1B1 or CYP2C9 or CYP2C8 or CYP1A1 or CYP1A2 or CYP4B1 or CYP2U1 or CYP3A4 or CYP3A7 or CYP2S1 or CYP4F11 or CYP4Z1 or CYP4F12 or CYP4X1 or CYP4F8 or CYP2B6 or CYP2F1 or CYP2A13 or CYP2A7 or CYP2A6
   MetaNetX MNXR103870

90. MAR01154, EC 1.14.14.1
   6,7-dihydro-5-oxo-LTB4 + H+ + NADPH <=> 6,7-dihydro-LTB4 + NADP+  (mitochondria)
   Genes: CYP3A43 or CYP2D6 or CYP3A5 or CYP2C18 or CYP2E1 or CYP2J2 or CYP19A1 or CYP1B1 or CYP2C9 or CYP2C8 or CYP1A1 or CYP1A2 or CYP4B1 or CYP2U1 or CYP3A4 or CYP3A7 or CYP2C19 or CYP2S1 or CYP4F11 or CYP4Z1 or CYP4F12 or CYP4X1 or CYP4F8 or CYP2B6 or CYP2F1 or CYP2A13 or CYP2A7 or CYP2A6
   Evidence: PMID 9694844

91. MAR01158, EC 6.2.1.3
   6,7-dihydro-5-oxo-LTB4 + ATP + CoA => 5-oxo-12(R)-hydroxy-eicosa-(8E,10E,14Z)-trienoyl-CoA + AMP + PPi  (mitochondria)
   Genes: ACSL4 or ACSBG1 or ACSL3 or ACSBG2 or SLC27A2 or ACSL1 or ACSL6 or ACSL5
   Evidence: PMID 9784915
   MetaNetX MNXR103874

92. MAR01161, EC 1.3.3.6
   5-oxo-12(R)-hydroxy-eicosa-(8E,10E,14Z)-trienoyl-CoA + O2 => 5-oxo-12(R)-hydroxy-eicosa-(2E,8E,10E,14Z)-tetraenoyl-CoA + H2O2  (mitochondria)
   Genes: ACOX3 or ACOX1
   Evidence: PMID 7649996
   MetaNetX MNXR103872

93. MAR01163, EC 4.2.1.17
   5-oxo-12(R)-hydroxy-eicosa-(2E,8E,10E,14Z)-tetraenoyl-CoA + H2O => 3(S),12(R)-dihydroxy-5-oxo-eicosa-(8E,10E,14Z)-trienoyl-CoA  (mitochondria)
   Genes: HADHA
   Evidence: PMID 7649996
   MetaNetX MNXR103876

94. MAR01165, EC 1.1.1.35, 1.1.1.211
   3(S),12(R)-dihydroxy-5-oxo-eicosa-(8E,10E,14Z)-trienoyl-CoA + NAD+ => 3,5-dioxo-12(R)-hydroxy-eicosa-(8E,10E,14Z)-trienoyl-CoA + H+ + NADH  (mitochondria)
   Genes: HSD17B10 and HADHA and HADH
   Evidence: PMID 7649996
   MetaNetX MNXR103877

95. MAR01167, EC 2.3.1.16, 1.1.1.211
   3,5-dioxo-12(R)-hydroxy-eicosa-(8E,10E,14Z)-trienoyl-CoA + CoA => 3-oxo-10(R)-hydroxy-octadeca-(6E,8E,12Z)-trienoyl-CoA + acetyl-CoA  (mitochondria)
   Genes: HADHA and HADHB and ACAA2
   Evidence: PMID 7649996
   MetaNetX MNXR103875

96. MAR01170, EC 3.1.2.2
   3-oxo-10(R)-hydroxy-octadeca-(6E,8E,12Z)-trienoyl-CoA + H2O => 3-oxo-10(R)-hydroxy-octadeca-(6E,8E,12Z)-trienoate + CoA + H+  (mitochondria)
   Genes: ACOT7 or ACOT2 or BAAT or ACOT4 or ACOT1 or ACOT6
   Evidence: PMID 11673457
   MetaNetX MNXR103878

97. MAR01151
   5-oxo-6-trans-LTB4 + H+ + NADPH <=> 6,7-dihydro-5-oxo-LTB4 + NADP+  (endoplasmic reticulum)
   Genes: CYP3A43 or CYP2D6 or CYP3A5 or CYP2C18 or CYP2E1 or CYP2J2 or CYP19A1 or CYP1B1 or CYP2C9 or CYP2C8 or CYP1A1 or CYP1A2 or CYP4B1 or CYP2U1 or CYP3A4 or CYP3A7 or CYP2S1 or CYP4F11 or CYP4Z1 or CYP4F12 or CYP4X1 or CYP4F8 or CYP2B6 or CYP2F1 or CYP2A13 or CYP2A7 or CYP2A6
   MetaNetX MNXR103870

98. MAR01155, EC 1.14.14.1
   6,7-dihydro-5-oxo-LTB4 + H+ + NADPH <=> 6,7-dihydro-LTB4 + NADP+  (endoplasmic reticulum)
   Genes: CYP3A43 or CYP2D6 or CYP3A5 or CYP2C18 or CYP2E1 or CYP2J2 or CYP19A1 or CYP1B1 or CYP2C9 or CYP2C8 or CYP1A1 or CYP1A2 or CYP4B1 or CYP2U1 or CYP3A4 or CYP3A7 or CYP2C19 or CYP2S1 or CYP4F11 or CYP4Z1 or CYP4F12 or CYP4X1 or CYP4F8 or CYP2B6 or CYP2F1 or CYP2A13 or CYP2A7 or CYP2A6
   Evidence: PMID 9694844
   MetaNetX MNXR103871

99. MAR01159, EC 6.2.1.3
   6,7-dihydro-5-oxo-LTB4 + ATP + CoA => 5-oxo-12(R)-hydroxy-eicosa-(8E,10E,14Z)-trienoyl-CoA + AMP + PPi  (endoplasmic reticulum)
   Genes: ACSL4 or ACSBG1 or ACSL3 or ACSBG2 or SLC27A2 or ACSL1 or ACSL6 or ACSL5
   Evidence: PMID 9784915
   MetaNetX MNXR103874

100. MAR01152
   5-oxo-6-trans-LTB4 + H+ + NADPH <=> 6,7-dihydro-5-oxo-LTB4 + NADP+  (peroxisome)
   Genes: CYP3A43 or CYP2D6 or CYP3A5 or CYP2C18 or CYP2E1 or CYP2J2 or CYP19A1 or CYP1B1 or CYP2C9 or CYP2C8 or CYP1A1 or CYP1A2 or CYP4B1 or CYP2U1 or CYP3A4 or CYP3A7 or CYP2S1 or CYP4F11 or CYP4Z1 or CYP4F12 or CYP4X1 or CYP4F8 or CYP2B6 or CYP2F1 or CYP2A13 or CYP2A7 or CYP2A6
   MetaNetX MNXR103870

101. MAR01156, EC 1.14.14.1
   6,7-dihydro-5-oxo-LTB4 + H+ + NADPH <=> 6,7-dihydro-LTB4 + NADP+  (peroxisome)
   Genes: CYP3A43 or CYP2D6 or CYP3A5 or CYP2C18 or CYP2E1 or CYP2J2 or CYP19A1 or CYP1B1 or CYP2C9 or CYP2C8 or CYP1A1 or CYP1A2 or CYP4B1 or CYP2U1 or CYP3A4 or CYP3A7 or CYP2C19 or CYP2S1 or CYP4F11 or CYP4Z1 or CYP4F12 or CYP4X1 or CYP4F8 or CYP2B6 or CYP2F1 or CYP2A13 or CYP2A7 or CYP2A6
   Evidence: PMID 9694844

102. MAR01160, EC 6.2.1.3
   6,7-dihydro-5-oxo-LTB4 + ATP + CoA => 5-oxo-12(R)-hydroxy-eicosa-(8E,10E,14Z)-trienoyl-CoA + AMP + PPi  (peroxisome)
   Genes: ACSL4 or ACSBG1 or ACSL3 or ACSBG2 or SLC27A2 or ACSL1 or ACSL6 or ACSL5
   Evidence: PMID 9784915
   MetaNetX MNXR103874

103. MAR01162, EC 1.3.3.6
   5-oxo-12(R)-hydroxy-eicosa-(8E,10E,14Z)-trienoyl-CoA + FAD => 5-oxo-12(R)-hydroxy-eicosa-(2E,8E,10E,14Z)-tetraenoyl-CoA + FADH2  (peroxisome)
   Genes: ACOX3 or ACOX1
   Evidence: PMID 7649996
   MetaNetX MNXR103872

104. MAR01164, EC 4.2.1.17
   5-oxo-12(R)-hydroxy-eicosa-(2E,8E,10E,14Z)-tetraenoyl-CoA + H2O => 3(S),12(R)-dihydroxy-5-oxo-eicosa-(8E,10E,14Z)-trienoyl-CoA  (peroxisome)
   Genes: HADHA and EHHADH and ECI1 and ECI2
   Evidence: PMID 7649996
   MetaNetX MNXR103876

105. MAR01166, EC 1.1.1.35, 1.1.1.211
   3(S),12(R)-dihydroxy-5-oxo-eicosa-(8E,10E,14Z)-trienoyl-CoA + NAD+ => 3,5-dioxo-12(R)-hydroxy-eicosa-(8E,10E,14Z)-trienoyl-CoA + H+ + NADH  (peroxisome)
   Genes: ACAA1 and EHHADH and HSD17B4
   Evidence: PMID 7649996
   MetaNetX MNXR103877

106. MAR01168, EC 2.3.1.16
   3,5-dioxo-12(R)-hydroxy-eicosa-(8E,10E,14Z)-trienoyl-CoA + CoA => 3-oxo-10(R)-hydroxy-octadeca-(6E,8E,12Z)-trienoyl-CoA + acetyl-CoA  (peroxisome)
   Genes: ACAA1 and MYO5B
   Evidence: PMID 7649996
   MetaNetX MNXR103875

107. MAR01171, EC 3.1.2.2
   3-oxo-10(R)-hydroxy-octadeca-(6E,8E,12Z)-trienoyl-CoA + H2O => 3-oxo-10(R)-hydroxy-octadeca-(6E,8E,12Z)-trienoate + CoA + H+  (peroxisome)
   Genes: ACOT7 or ACOT2 or BAAT or ACOT4 or ACOT1 or ACOT6
   Evidence: PMID 11673457
   MetaNetX MNXR103878

108. MAR01186
   5-oxo-(6E)-12-epi-LTB4 <=> 5-oxo-12-HETE  (cytosol)
   Evidence: PMID 1326548, 7929234

109. MAR01190, EC 1.1.1.184
   5-oxo-(6E)-12-epi-LTB4 + H+ + NADPH <=> 6-trans-12-epi-LTB4 + NADP+  (cytosol)
   Genes: DHRS4 or CBR1 or CBR3
   Evidence: PMID 9694844

110. MAR01191, EC 1.1.1.184
   5-oxo-(6E)-12-epi-LTB4 + H+ + NADPH <=> 6-trans-12-epi-LTB4 + NADP+  (mitochondria)
   Genes: DHRS4 or CBR1 or CBR3
   Evidence: PMID 9694844

111. MAR01192, EC 1.1.1.184
   5-oxo-(6E)-12-epi-LTB4 + H+ + NADPH <=> 6-trans-12-epi-LTB4 + NADP+  (peroxisome)
   Genes: DHRS4 or CBR1 or CBR3
   Evidence: PMID 9694844

112. MAR01193, EC 1.14.14.1
   5-oxo-(6E)-12-epi-LTB4 + H+ + NADPH <=> 6,7-dihydro-5-oxo-12-epi-LTB4 + NADP+  (cytosol)
   Genes: CYP3A43 or CYP2D6 or CYP3A5 or CYP2C18 or CYP2E1 or CYP2J2 or CYP19A1 or CYP1B1 or CYP2C9 or CYP2C8 or CYP1A1 or CYP1A2 or CYP4B1 or CYP2U1 or CYP3A4 or CYP3A7 or CYP2C19 or CYP2S1 or CYP4F11 or CYP4Z1 or CYP4F12 or CYP4X1 or CYP4F8 or CYP2B6 or CYP2F1 or CYP2A13 or CYP2A7 or CYP2A6
   Evidence: PMID 9694844

113. MAR01197
   6,7-dihydro-12-epi-LTB4 + NADP+ <=> 6,7-dihydro-5-oxo-12-epi-LTB4 + H+ + NADPH  (cytosol)

114. MAR01200, EC 6.2.1.3
   6,7-dihydro-5-oxo-12-epi-LTB4 + ATP + CoA => 5-oxo-12(S)-hydroxy-eicosa-(8E,10E,14Z)-trienoyl-CoA + AMP + PPi  (cytosol)
   Genes: ACSL4 or ACSBG1 or ACSL3 or ACSBG2 or SLC27A2 or ACSL1 or ACSL6 or ACSL5
   Evidence: PMID 9784915
   MetaNetX MNXR103884

115. MAR01194, EC 1.14.14.1
   5-oxo-(6E)-12-epi-LTB4 + H+ + NADPH <=> 6,7-dihydro-5-oxo-12-epi-LTB4 + NADP+  (mitochondria)
   Genes: CYP3A43 or CYP2D6 or CYP3A5 or CYP2C18 or CYP2E1 or CYP2J2 or CYP19A1 or CYP1B1 or CYP2C9 or CYP2C8 or CYP1A1 or CYP1A2 or CYP4B1 or CYP2U1 or CYP3A4 or CYP3A7 or CYP2C19 or CYP2S1 or CYP4F11 or CYP4Z1 or CYP4F12 or CYP4X1 or CYP4F8 or CYP2B6 or CYP2F1 or CYP2A13 or CYP2A7 or CYP2A6
   Evidence: PMID 9694844

116. MAR01198
   6,7-dihydro-12-epi-LTB4 + NADP+ <=> 6,7-dihydro-5-oxo-12-epi-LTB4 + H+ + NADPH  (mitochondria)

117. MAR01201, EC 6.2.1.3
   6,7-dihydro-5-oxo-12-epi-LTB4 + ATP + CoA => 5-oxo-12(S)-hydroxy-eicosa-(8E,10E,14Z)-trienoyl-CoA + AMP + PPi  (mitochondria)
   Genes: ACSL4 or ACSBG1 or ACSL3 or ACSBG2 or SLC27A2 or ACSL1 or ACSL6 or ACSL5
   Evidence: PMID 9784915
   MetaNetX MNXR103884

118. MAR01204, EC 1.3.3.6
   5-oxo-12(S)-hydroxy-eicosa-(8E,10E,14Z)-trienoyl-CoA + O2 => 5-oxo-12(S)-hydroxy-eicosa-(2E,8E,10E,14Z)-tetraenoyl-CoA + H2O2  (mitochondria)
   Genes: ACOX3 or ACOX1
   Evidence: PMID 7649996
   MetaNetX MNXR103880

119. MAR01206, EC 4.2.1.17
   5-oxo-12(S)-hydroxy-eicosa-(2E,8E,10E,14Z)-tetraenoyl-CoA + H2O => 3(S),12(S)-dihydroxy-5-oxo-eicosa-(8E,10E,14Z)-trienoyl-CoA  (mitochondria)
   Genes: HADHA
   Evidence: PMID 7649996
   MetaNetX MNXR103883

120. MAR01208, EC 1.1.1.35, 1.1.1.211
   3(S),12(S)-dihydroxy-5-oxo-eicosa-(8E,10E,14Z)-trienoyl-CoA + NAD+ => 3,5-dioxo-12(S)-hydroxy-eicosa-(8E,10E,14Z)-trienoyl-CoA + H+ + NADH  (mitochondria)
   Genes: HSD17B10 and HADHA and HADH
   Evidence: PMID 7649996
   MetaNetX MNXR103879

121. MAR01210, EC 2.3.1.16, 1.1.1.211
   3,5-dioxo-12(S)-hydroxy-eicosa-(8E,10E,14Z)-trienoyl-CoA + CoA => 3-oxo-10(S)-hydroxy-octadeca-(6E,8E,12Z)-trienoyl-CoA + acetyl-CoA  (mitochondria)
   Genes: HADHA and HADHB and ACAA2
   Evidence: PMID 7649996
   MetaNetX MNXR103881

122. MAR01212, EC 3.1.2.2
   3-oxo-10(S)-hydroxy-octadeca-(6E,8E,12Z)-trienoyl-CoA + H2O => 3-oxo-10(S)-hydroxy-octadeca-(6E,8E,12Z)-trienoate + CoA + H+  (mitochondria)
   Genes: ACOT7 or ACOT2 or BAAT or ACOT4 or ACOT1 or ACOT6
   Evidence: PMID 11673457
   MetaNetX MNXR103882

123. MAR01195, EC 1.14.14.1
   5-oxo-(6E)-12-epi-LTB4 + H+ + NADPH <=> 6,7-dihydro-5-oxo-12-epi-LTB4 + NADP+  (endoplasmic reticulum)
   Genes: CYP3A43 or CYP2D6 or CYP3A5 or CYP2C18 or CYP2E1 or CYP2J2 or CYP19A1 or CYP1B1 or CYP2C9 or CYP2C8 or CYP1A1 or CYP1A2 or CYP4B1 or CYP2U1 or CYP3A4 or CYP3A7 or CYP2C19 or CYP2S1 or CYP4F11 or CYP4Z1 or CYP4F12 or CYP4X1 or CYP4F8 or CYP2B6 or CYP2F1 or CYP2A13 or CYP2A7 or CYP2A6
   Evidence: PMID 9694844

124. MAR01202, EC 6.2.1.3
   6,7-dihydro-5-oxo-12-epi-LTB4 + ATP + CoA => 5-oxo-12(S)-hydroxy-eicosa-(8E,10E,14Z)-trienoyl-CoA + AMP + PPi  (endoplasmic reticulum)
   Genes: ACSL4 or ACSBG1 or ACSL3 or ACSBG2 or SLC27A2 or ACSL1 or ACSL6 or ACSL5
   Evidence: PMID 9784915
   MetaNetX MNXR103884

125. MAR01196, EC 1.14.14.1
   5-oxo-(6E)-12-epi-LTB4 + H+ + NADPH <=> 6,7-dihydro-5-oxo-12-epi-LTB4 + NADP+  (peroxisome)
   Genes: CYP3A43 or CYP2D6 or CYP3A5 or CYP2C18 or CYP2E1 or CYP2J2 or CYP19A1 or CYP1B1 or CYP2C9 or CYP2C8 or CYP1A1 or CYP1A2 or CYP4B1 or CYP2U1 or CYP3A4 or CYP3A7 or CYP2C19 or CYP2S1 or CYP4F11 or CYP4Z1 or CYP4F12 or CYP4X1 or CYP4F8 or CYP2B6 or CYP2F1 or CYP2A13 or CYP2A7 or CYP2A6
   Evidence: PMID 9694844

126. MAR01199
   6,7-dihydro-12-epi-LTB4 + NADP+ <=> 6,7-dihydro-5-oxo-12-epi-LTB4 + H+ + NADPH  (peroxisome)

127. MAR01203, EC 6.2.1.3
   6,7-dihydro-5-oxo-12-epi-LTB4 + ATP + CoA => 5-oxo-12(S)-hydroxy-eicosa-(8E,10E,14Z)-trienoyl-CoA + AMP + PPi  (peroxisome)
   Genes: ACSL4 or ACSBG1 or ACSL3 or ACSBG2 or SLC27A2 or ACSL1 or ACSL6 or ACSL5
   Evidence: PMID 9784915
   MetaNetX MNXR103884

128. MAR01205, EC 1.3.3.6
   5-oxo-12(S)-hydroxy-eicosa-(8E,10E,14Z)-trienoyl-CoA + FAD => 5-oxo-12(S)-hydroxy-eicosa-(2E,8E,10E,14Z)-tetraenoyl-CoA + FADH2  (peroxisome)
   Genes: ACOX3 or ACOX1
   Evidence: PMID 7649996
   MetaNetX MNXR103880

129. MAR01207, EC 4.2.1.17
   5-oxo-12(S)-hydroxy-eicosa-(2E,8E,10E,14Z)-tetraenoyl-CoA + H2O => 3(S),12(S)-dihydroxy-5-oxo-eicosa-(8E,10E,14Z)-trienoyl-CoA  (peroxisome)
   Genes: HADHA and EHHADH and ECI1 and ECI2
   Evidence: PMID 7649996
   MetaNetX MNXR103883

130. MAR01209, EC 1.1.1.35, 1.1.1.211
   3(S),12(S)-dihydroxy-5-oxo-eicosa-(8E,10E,14Z)-trienoyl-CoA + NAD+ => 3,5-dioxo-12(S)-hydroxy-eicosa-(8E,10E,14Z)-trienoyl-CoA + H+ + NADH  (peroxisome)
   Genes: ACAA1 and EHHADH and HSD17B4
   Evidence: PMID 7649996
   MetaNetX MNXR103879

131. MAR01211, EC 2.3.1.16
   3,5-dioxo-12(S)-hydroxy-eicosa-(8E,10E,14Z)-trienoyl-CoA + CoA => 3-oxo-10(S)-hydroxy-octadeca-(6E,8E,12Z)-trienoyl-CoA + acetyl-CoA  (peroxisome)
   Genes: ACAA1 and MYO5B
   Evidence: PMID 7649996
   MetaNetX MNXR103881

132. MAR01213, EC 3.1.2.2
   3-oxo-10(S)-hydroxy-octadeca-(6E,8E,12Z)-trienoyl-CoA + H2O => 3-oxo-10(S)-hydroxy-octadeca-(6E,8E,12Z)-trienoate + CoA + H+  (peroxisome)
   Genes: ACOT7 or ACOT2 or BAAT or ACOT4 or ACOT1 or ACOT6
   Evidence: PMID 11673457
   MetaNetX MNXR103882

133. MAR01235, EC 1.14.13.30
   10,11-dihydro-LTB4 + H+ + NADPH + O2 => 20-OH-10,11-dihydro-LTB4 + H2O + NADP+  (endoplasmic reticulum)
   Genes: CYP4F11 or CYP4F22 or CYP4F2 or CYP4F8 or CYP4F3
   Evidence: PMID 9862787, 8244977
   MetaNetX MNXR103902

134. MAR01237, EC 1.14.13.30
   20-OH-10,11-dihydro-LTB4 + H+ + NADPH + O2 => 10,11-dihydro-20-dihydroxy-LTB4 + H2O + NADP+  (endoplasmic reticulum)
   Genes: CYP4F11 or CYP4F22 or CYP4F2 or CYP4F8 or CYP4F3
   Evidence: PMID 9862787, 8244977
   MetaNetX MNXR103904

135. MAR01239, EC 1.14.13.30
   10,11-dihydro-20-dihydroxy-LTB4 + H+ + NADPH + O2 => 10,11-dihydro-20-trihydroxy-LTB4 + H2O + NADP+  (endoplasmic reticulum)
   Genes: CYP4F11 or CYP4F22 or CYP4F2 or CYP4F8 or CYP4F3
   Evidence: PMID 9862787, 8244977
   MetaNetX MNXR103903

136. MAR01245, EC 1.1.1.184
   20-COOH-10,11-dihydro-LTB4 + NADP+ => 20-COOH-LTB4 + H+ + NADPH  (mitochondria)
   Genes: DHRS4 or CBR1 or CBR3
   Evidence: PMID 9862787, 8847485
   MetaNetX MNXR103987

137. MAR01247
   20-COOH-LTB4 + CoA + FAD + H2O + NAD+ => 18-COOH-LTB4 + acetyl-CoA + FADH2 + H+ + NADH  (mitochondria)

138. MAR01249, EC 6.2.1.3
   20-COOH-LTB4 + ATP + CoA => 20-CoA-20-oxo-LTB4 + AMP + PPi  (mitochondria)
   Genes: ACSL4 or ACSBG1 or ACSL3 or ACSBG2 or SLC27A2 or ACSL1 or ACSL6 or ACSL5
   Evidence: PMID 9784915
   MetaNetX MNXR103965

139. MAR01253, EC 1.3.3.6
   20-CoA-20-oxo-LTB4 + O2 => (18E)-20-oxo-20-CoA-LTB4 + H2O2  (mitochondria)
   Genes: ACOX3 or ACOX1
   Evidence: PMID 12054595
   MetaNetX MNXR103964

140. MAR01255, EC 4.2.1.17
   (18E)-20-oxo-20-CoA-LTB4 + H2O => 20-CoA-20-oxo-18r-hydroxy-LTB4  (mitochondria)
   Genes: HADHA
   Evidence: PMID 12054595
   MetaNetX MNXR103966

141. MAR01257, EC 1.1.1.35, 1.1.1.211
   20-CoA-20-oxo-18r-hydroxy-LTB4 + NAD+ => 18,20-dioxo-20-CoA-LTB4 + H+ + NADH  (mitochondria)
   Genes: HSD17B10 and HADHA and HADH
   Evidence: PMID 12054595
   MetaNetX MNXR103967

142. MAR01259, EC 2.3.1.16, 1.1.1.211
   18,20-dioxo-20-CoA-LTB4 + CoA => 18-CoA-18-oxo-dinor-LTB4 + acetyl-CoA  (mitochondria)
   Genes: HADHA and HADHB and ACAA2
   Evidence: PMID 12054595
   MetaNetX MNXR103962

143. MAR01261, EC 3.1.2.2
   18-CoA-18-oxo-dinor-LTB4 + H2O => CoA + H+ + omega-carboxy-trinor-LTB4  (mitochondria)
   Genes: ACOT7 or ACOT2 or BAAT or ACOT4 or ACOT1 or ACOT6
   Evidence: PMID 11673457
   MetaNetX MNXR103963

144. MAR01246, EC 1.1.1.184
   20-COOH-10,11-dihydro-LTB4 + NADP+ => 20-COOH-LTB4 + H+ + NADPH  (peroxisome)
   Genes: DHRS4 or CBR1 or CBR3
   Evidence: PMID 9862787, 8847485
   MetaNetX MNXR103987

145. MAR01251, EC 6.2.1.3
   20-COOH-LTB4 + ATP + CoA => 20-CoA-20-oxo-LTB4 + AMP + PPi  (peroxisome)
   Genes: ACSL4 or ACSBG1 or ACSL3 or ACSBG2 or SLC27A2 or ACSL1 or ACSL6 or ACSL5
   Evidence: PMID 9784915
   MetaNetX MNXR103965

146. MAR01254, EC 1.3.3.6
   20-CoA-20-oxo-LTB4 + FAD => (18E)-20-oxo-20-CoA-LTB4 + FADH2  (peroxisome)
   Genes: ACOX3 or ACOX1
   Evidence: PMID 12054595
   MetaNetX MNXR103964

147. MAR01256, EC 4.2.1.17
   (18E)-20-oxo-20-CoA-LTB4 + H2O => 20-CoA-20-oxo-18r-hydroxy-LTB4  (peroxisome)
   Genes: HADHA and EHHADH and ECI1 and ECI2
   Evidence: PMID 12054595
   MetaNetX MNXR103966

148. MAR01258, EC 1.1.1.35, 1.1.1.211
   20-CoA-20-oxo-18r-hydroxy-LTB4 + NAD+ => 18,20-dioxo-20-CoA-LTB4 + H+ + NADH  (peroxisome)
   Genes: ACAA1 and EHHADH and HSD17B4
   Evidence: PMID 12054595
   MetaNetX MNXR103967

149. MAR01260, EC 2.3.1.16
   18,20-dioxo-20-CoA-LTB4 + CoA => 18-CoA-18-oxo-dinor-LTB4 + acetyl-CoA  (peroxisome)
   Genes: ACAA1 and MYO5B
   Evidence: PMID 12054595
   MetaNetX MNXR103962

150. MAR01262, EC 3.1.2.2
   18-CoA-18-oxo-dinor-LTB4 + H2O => CoA + H+ + omega-carboxy-trinor-LTB4  (peroxisome)
   Genes: ACOT7 or ACOT2 or BAAT or ACOT4 or ACOT1 or ACOT6
   Evidence: PMID 11673457
   MetaNetX MNXR103963

151. MAR01250, EC 6.2.1.3
   20-COOH-LTB4 + ATP + CoA => 20-CoA-20-oxo-LTB4 + AMP + PPi  (endoplasmic reticulum)
   Genes: ACSL4 or ACSBG1 or ACSL3 or ACSBG2 or SLC27A2 or ACSL1 or ACSL6 or ACSL5
   Evidence: PMID 9784915
   MetaNetX MNXR103965

152. MAR01265, EC 6.2.1.3
   10,11-dihydro-LTB4 + ATP + CoA => 10,11-dihydro-LTB4-CoA + AMP + PPi  (endoplasmic reticulum)
   Genes: ACSL4 or ACSBG1 or ACSL3 or ACSBG2 or SLC27A2 or ACSL1 or ACSL6 or ACSL5
   Evidence: PMID 9784915
   MetaNetX MNXR103911

153. (7E,9E,11Z,14Z)-(5S,6R)-6-(cystein-S-yl)-5-hydroxyicosa-7,9,11,14-tetraenoate,NADPH:oxygen oxidoreductase (20-hydroxylating), EC 1.14.13.34
   H+ + leukotriene E4 + NADPH + O2 => 20-hydroxy-LTE4 + H2O + NADP+  (peroxisome)
   Evidence: PMID 12054595
   Rhea 24120; KEGG R04256; MetaNetX MNXR103956, MNXR108763

154. MAR01288, EC 1.1.1.1
   20-hydroxy-LTE4 + NAD+ => 20-oxo-LTE4 + H+ + NADH  (peroxisome)
   Genes: ADHFE1 or ADH6 or ADH1A or ADH7 or ADH1B or ADH5 or ADH4 or ADH1C
   Evidence: PMID 12054595
   MetaNetX MNXR103957

155. MAR01289, EC 1.2.1.3
   20-oxo-LTE4 + H2O + NAD+ => 20-COOH-LTE4 + 2 H+ + NADH  (peroxisome)
   Genes: ALDH3A2 or ALDH2 or ALDH1B1 or ALDH9A1 or ALDH7A1
   Evidence: PMID 12054595
   MetaNetX MNXR103958

156. MAR01290, EC 6.2.1.3
   20-COOH-LTE4 + ATP + CoA => 20-COOH-LTE4-CoA + AMP + PPi  (peroxisome)
   Genes: ACSL4 or ACSBG1 or ACSL3 or ACSBG2 or SLC27A2 or ACSL1 or ACSL6 or ACSL5
   Evidence: PMID 9784915
   MetaNetX MNXR103979

157. MAR01291, EC 1.3.3.6
   20-COOH-LTE4-CoA + FAD => (18E)-20-oxo-20-CoA-LTE4 + FADH2  (peroxisome)
   Genes: ACOX3 or ACOX1
   Evidence: PMID 12054595
   MetaNetX MNXR103978

158. MAR01292, EC 4.2.1.17
   (18E)-20-oxo-20-CoA-LTE4 + H2O => 18(R)-hydroxy-20-oxo-20-CoA-LTE4  (peroxisome)
   Genes: HADHA and EHHADH and ECI1 and ECI2
   Evidence: PMID 12054595
   MetaNetX MNXR103980

159. MAR01293, EC 1.1.1.35, 1.1.1.211
   18(R)-hydroxy-20-oxo-20-CoA-LTE4 + NAD+ => 20-COOH-18-oxo-LTE4-CoA + H+ + NADH  (peroxisome)
   Genes: ACAA1 and EHHADH and HSD17B4
   Evidence: PMID 12054595, 12054595
   MetaNetX MNXR103974

160. MAR01294, EC 2.3.1.16
   20-COOH-18-oxo-LTE4-CoA + CoA => acetyl-CoA + omega-COOH-dinor-LTE4-CoA  (peroxisome)
   Genes: ACAA1 and MYO5B
   Evidence: PMID 12054595
   MetaNetX MNXR103977

161. MAR01295, EC 3.1.2.2
   18-COOH-LTE4 + CoA + H+ <=> H2O + omega-COOH-dinor-LTE4-CoA  (peroxisome)
   Genes: ACOT7 or ACOT2 or BAAT or ACOT4 or ACOT1 or ACOT6
   Evidence: PMID 11673457
   MetaNetX MNXR103976

162. MAR01296, EC 1.3.3.6
   FAD + omega-COOH-dinor-LTE4-CoA => 18-COOH-(16E)-dinor-LTE5-CoA + FADH2  (peroxisome)
   Genes: ACAA1 or ACOX3 or ACOX1 or ACOX2
   Evidence: PMID 12054595
   MetaNetX MNXR103981

163. MAR01297, EC 1.3.1.34
   18-COOH-(15E)-dinor-LTE4-CoA + NADP+ <=> 18-COOH-(16E)-dinor-LTE5-CoA + H+ + NADPH  (peroxisome)
   Genes: DECR2
   Evidence: PMID 12054595
   MetaNetX MNXR103982

164. MAR01298, EC 5.3.3.8
   16e-18-oxo-18-CoA-dinor-LTE4 <=> 18-COOH-(15E)-dinor-LTE4-CoA  (peroxisome)
   Genes: HADHA and EHHADH and ECI1 and ECI2
   Evidence: PMID 12054595

165. MAR01299, EC 4.2.1.17
   16e-18-oxo-18-CoA-dinor-LTE4 + H2O => 16(S)-hydroxy-18-oxo-18-CoA-LTE4  (peroxisome)
   Genes: HADHA and EHHADH and ECI1 and ECI2
   Evidence: PMID 12054595
   MetaNetX MNXR103983

166. MAR01300, EC 1.1.1.35, 1.1.1.211
   16(S)-hydroxy-18-oxo-18-CoA-LTE4 + NAD+ => 16,18-oxo-18-CoA-dinor-LTE4 + H+ + NADH  (peroxisome)
   Genes: ACAA1 and EHHADH and HSD17B4
   Evidence: PMID 12054595, 12054595
   MetaNetX MNXR103975

167. MAR01301, EC 2.3.1.16
   16e-18-oxo-18-CoA-dinor-LTE4 + CoA + H2O => acetyl-CoA + 5 H+ + omega-COOH-tetranor-LTE3-CoA  (peroxisome)
   Genes: ACAA1 and MYO5B

168. MAR01302, EC 3.1.2.27, 2.3.1.65
   H+ + H2O + omega-COOH-tetranor-LTE3-CoA => CoA + omega-COOH-tetranor-LTE3  (peroxisome)
   Genes: ACOT8 or BAAT

169. MAR01303, EC 1.3.3.6
   FAD + 3 H+ + omega-COOH-tetranor-LTE3-CoA => (13E)-tetranor-16-oxo-16-CoA-LTE4 + FADH2  (peroxisome)
   Genes: ACOX3 or ACOX1

170. MAR01304, EC 3.1.2.2
   (13E)-tetranor-16-oxo-16-CoA-LTE4 + H2O => (13E)-tetranor-16-carboxy-LTE4 + CoA + H+  (peroxisome)
   Genes: ACOT7 or ACOT2 or BAAT or ACOT4 or ACOT1 or ACOT6
   Evidence: PMID 11673457
   MetaNetX MNXR103984